Model Exported from COBRA Toolbox (SystemsBioinformatics/ecmtool): GABA metabolism
Organism: an organism or community that the file does not name
3 reactions and 6 genes.

1. GABA-oxoglutarate aminotransferase, EC 2.6.1.19
   2-Oxoglutarate + GABA <-> L-Glutamate + 4-Oxobutanoate  (cytosol_0)
   Genes: RL_RS00545
   Note: Actvity of GabT highly elevated in nodules compared to free-living bacteria according to Prell et al. 2009b; abundance of GabT 7-fold increased in bacteroid proteome, gene 5-fold up-regulated

2. Succinate semialdehyde dehydrogenase, EC 1.2.1.16
   H2O + NAD + 4-Oxobutanoate -> NADH + Succinate + 2 H+  (cytosol_0)
   Genes: RL_RS28045 or RL_RS00540 or RL_RS28660
   Note: Abundance of GabD2 2-fold increased in bacteroid proteome; Actvity of GabD highly elevated in nodules compared to free-living bacteria according to Prell et al. 2009b; insertions in GabD1 deterimental for bacteroids according to Wheatley et al. (submitted)

3. Omega amino acid-pyruvate aminotransferase, EC 2.6.1.96
   Pyruvate + GABA -> L-Alanine + 4-Oxobutanoate  (cytosol_0)
   Genes: RL_RS35010 or RL_RS18215
   Note: Actvity of OpaA highly elevated in nodules compared to free-living bacteria according to Prell et al. 2009b; OptB detected in bacteroid proteome

Genes: RL_RS28045, RL_RS00540, RL_RS28660, RL_RS00545, RL_RS35010, RL_RS18215